A KEGG organism pathway
Organism: Leeuwenhoekiella palythoae (Prokaryotes > Bacteria > Bacteroidota > Leeuwenhoekiella)
Derived from the reference map by orthology, which does not show that the pathway is active here.
Only part of this genome's gene assignments is listed here.

## Reaction sequence 1
1. Pyruvate => (S)-2-Acetolactate. (S)-2-Acetolactate + CO2 <=> 2 Pyruvate (R00226, EC 2.2.1.6). Catalysed by acetolactate synthase I/II/III large subunit: ilvB (LDL79_14370); acetolactate synthase I/III small subunit: ilvN (LDL79_14375).
2. (S)-2-Acetolactate <=> 3-Hydroxy-3-methyl-2-oxobutanoic acid (R05071, EC 1.1.1.86). Catalysed by ketol-acid reductoisomerase: ilvC (LDL79_14380).
3. 3-Hydroxy-3-methyl-2-oxobutanoic acid => (R)-2,3-Dihydroxy-3-methylbutanoate. (R)-2,3-Dihydroxy-3-methylbutanoate + NADP+ <=> 3-Hydroxy-3-methyl-2-oxobutanoic acid + NADPH + H+ (R04440, EC 1.1.1.86). Catalysed by ketol-acid reductoisomerase: ilvC.
- Alternative to steps 2-3: (S)-2-Acetolactate => (R)-2,3-Dihydroxy-3-methylbutanoate. (R)-2,3-Dihydroxy-3-methylbutanoate + NADP+ <=> (S)-2-Acetolactate + NADPH + H+ (R04439, EC 1.1.1.86). Catalysed by ketol-acid reductoisomerase: ilvC.
4. (R)-2,3-Dihydroxy-3-methylbutanoate => 3-Methyl-2-oxobutanoic acid. (R)-2,3-Dihydroxy-3-methylbutanoate <=> 3-Methyl-2-oxobutanoic acid + H2O (R04441, EC 4.2.1.9). Catalysed by dihydroxy-acid dehydratase: ilvD (LDL79_14365).
5. 3-Methyl-2-oxobutanoic acid <=> L-Valine. L-Valine + 2-Oxoglutarate <=> 3-Methyl-2-oxobutanoic acid + L-Glutamate (R01214, EC 2.6.1.42). Catalysed by branched-chain amino acid aminotransferase: LDL79_01420, LDL79_03765.
6. New starting compound: 2-Oxobutanoate => (S)-2-Aceto-2-hydroxybutanoate. Pyruvate + 2-Oxobutanoate <=> (S)-2-Aceto-2-hydroxybutanoate + CO2 (R08648, EC 2.2.1.6). Catalysed by acetolactate synthase I/II/III large subunit: ilvB; acetolactate synthase I/III small subunit: ilvN.
7. (S)-2-Aceto-2-hydroxybutanoate <=> (R)-3-Hydroxy-3-methyl-2-oxopentanoate (R05069, EC 1.1.1.86). Catalysed by ketol-acid reductoisomerase: ilvC.
8. (R)-3-Hydroxy-3-methyl-2-oxopentanoate => (R)-2,3-Dihydroxy-3-methylpentanoate. (R)-2,3-Dihydroxy-3-methylpentanoate + NADP+ <=> (R)-3-Hydroxy-3-methyl-2-oxopentanoate + NADPH + H+ (R05068, EC 1.1.1.86). Catalysed by ketol-acid reductoisomerase: ilvC.
9. (R)-2,3-Dihydroxy-3-methylpentanoate => (S)-3-Methyl-2-oxopentanoic acid. (R)-2,3-Dihydroxy-3-methylpentanoate <=> (S)-3-Methyl-2-oxopentanoic acid + H2O (R05070, EC 4.2.1.9). Catalysed by dihydroxy-acid dehydratase: ilvD.
10. (S)-3-Methyl-2-oxopentanoic acid <=> L-Isoleucine. L-Isoleucine + 2-Oxoglutarate <=> (S)-3-Methyl-2-oxopentanoic acid + L-Glutamate (R02199, EC 2.6.1.42). Catalysed by branched-chain amino acid aminotransferase: LDL79_01420, LDL79_03765.

## Reaction sequence 2
1. L-Aspartate => 4-Phospho-L-aspartate. ATP + L-Aspartate <=> ADP + 4-Phospho-L-aspartate (R00480, EC 2.7.2.4). Catalysed by aspartate kinase: LDL79_06175, LDL79_06325; bifunctional aspartokinase / homoserine dehydrogenase 1: thrA (LDL79_09370), thrA (LDL79_14290).
2. 4-Phospho-L-aspartate => L-Aspartate 4-semialdehyde. L-Aspartate 4-semialdehyde + Orthophosphate + NADP+ <=> 4-Phospho-L-aspartate + NADPH + H+ (R02291, EC 1.2.1.11). Catalysed by aspartate-semialdehyde dehydrogenase: LDL79_07335.
3. L-Aspartate 4-semialdehyde => (2S,4S)-4-Hydroxy-2,3,4,5-tetrahydrodipicolinate. L-Aspartate 4-semialdehyde + Pyruvate <=> (2S,4S)-4-Hydroxy-2,3,4,5-tetrahydrodipicolinate + H2O (R10147, EC 4.3.3.7). Catalysed by 4-hydroxy-tetrahydrodipicolinate synthase: dapA (LDL79_17120).
4. (2S,4S)-4-Hydroxy-2,3,4,5-tetrahydrodipicolinate => 2,3,4,5-Tetrahydrodipicolinate. 2,3,4,5-Tetrahydrodipicolinate + NAD+ + H2O <=> (2S,4S)-4-Hydroxy-2,3,4,5-tetrahydrodipicolinate + NADH + H+ (R04198, EC 1.17.1.8). Catalysed by 4-hydroxy-tetrahydrodipicolinate reductase: dapB (LDL79_16470), dapB (LDL79_16765). Alternatively: 2,3,4,5-Tetrahydrodipicolinate + NADP+ + H2O <=> (2S,4S)-4-Hydroxy-2,3,4,5-tetrahydrodipicolinate + NADPH + H+ (R04199, EC 1.17.1.8). Catalysed by 4-hydroxy-tetrahydrodipicolinate reductase: dapB.
5. 2,3,4,5-Tetrahydrodipicolinate => LL-2,6-Diaminoheptanedioate. LL-2,6-Diaminoheptanedioate + 2-Oxoglutarate <=> 2,3,4,5-Tetrahydrodipicolinate + L-Glutamate + H2O (R07613, EC 2.6.1.83). Catalysed by LL-diaminopimelate aminotransferase: LDL79_04865.
6. LL-2,6-Diaminoheptanedioate <=> meso-2,6-Diaminoheptanedioate (R02735, EC 5.1.1.7). Catalysed by diaminopimelate epimerase: dapF (LDL79_00035).
7. meso-2,6-Diaminoheptanedioate => L-Lysine. meso-2,6-Diaminoheptanedioate <=> L-Lysine + CO2 (R00451, EC 4.1.1.20). Catalysed by diaminopimelate decarboxylase: lysA (LDL79_00840), LDL79_01095.

## Reaction sequence 3
1. 5-Phospho-alpha-D-ribose 1-diphosphate => 1-(5-Phospho-D-ribosyl)-ATP. 1-(5-Phospho-D-ribosyl)-ATP + Diphosphate <=> ATP + 5-Phospho-alpha-D-ribose 1-diphosphate (R01071, EC 2.4.2.17). Catalysed by ATP phosphoribosyltransferase: hisG (LDL79_16235).
2. 1-(5-Phospho-D-ribosyl)-ATP => Phosphoribosyl-AMP. 1-(5-Phospho-D-ribosyl)-ATP + H2O <=> Phosphoribosyl-AMP + Diphosphate (R04035, EC 3.6.1.31). Catalysed by phosphoribosyl-AMP cyclohydrolase / phosphoribosyl-ATP pyrophosphohydrolase: hisIE (LDL79_16190).
3. Phosphoribosyl-AMP => 5-(5-Phospho-D-ribosylaminoformimino)-1-(5-phosphoribosyl)-imidazole-4-carboxamide. Phosphoribosyl-AMP + H2O <=> 5-(5-Phospho-D-ribosylaminoformimino)-1-(5-phosphoribosyl)-imidazole-4-carboxamide (R04037, EC 3.5.4.19). Catalysed by phosphoribosyl-AMP cyclohydrolase / phosphoribosyl-ATP pyrophosphohydrolase: hisIE.
4. 5-(5-Phospho-D-ribosylaminoformimino)-1-(5-phosphoribosyl)-imidazole-4-carboxamide <=> N-(5'-Phospho-D-1'-ribulosylformimino)-5-amino-1-(5''-phospho-D-ribosyl)-4-imidazolecarboxamide (R04640, EC 5.3.1.16). Catalysed by phosphoribosylformimino-5-aminoimidazole carboxamide ribotide isomerase: hisA (LDL79_16205).
5. N-(5'-Phospho-D-1'-ribulosylformimino)-5-amino-1-(5''-phospho-D-ribosyl)-4-imidazolecarboxamide => D-erythro-1-(Imidazol-4-yl)glycerol 3-phosphate. N-(5'-Phospho-D-1'-ribulosylformimino)-5-amino-1-(5''-phospho-D-ribosyl)-4-imidazolecarboxamide + L-Glutamine <=> D-erythro-1-(Imidazol-4-yl)glycerol 3-phosphate + 1-(5'-Phosphoribosyl)-5-amino-4-imidazolecarboxamide + L-Glutamate (R04558, EC 4.3.2.10). Catalysed by imidazole glycerol-phosphate synthase subunit HisF: hisF (LDL79_16195); imidazole glycerol-phosphate synthase subunit HisH: hisH (LDL79_16215).
6. D-erythro-1-(Imidazol-4-yl)glycerol 3-phosphate => 3-(Imidazol-4-yl)-2-oxopropyl phosphate. D-erythro-1-(Imidazol-4-yl)glycerol 3-phosphate <=> 3-(Imidazol-4-yl)-2-oxopropyl phosphate + H2O (R03457, EC 4.2.1.19). Catalysed by imidazoleglycerol-phosphate dehydratase / histidinol-phosphatase: hisB (LDL79_16220).
7. 3-(Imidazol-4-yl)-2-oxopropyl phosphate => L-Histidinol phosphate. L-Histidinol phosphate + 2-Oxoglutarate <=> 3-(Imidazol-4-yl)-2-oxopropyl phosphate + L-Glutamate (R03243, EC 2.6.1.9). Catalysed by histidinol-phosphate aminotransferase: LDL79_15730, hisC (LDL79_16225).
8. L-Histidinol phosphate => L-Histidinol. L-Histidinol phosphate + H2O <=> L-Histidinol + Orthophosphate (R03013, EC 3.1.3.15). Catalysed by imidazoleglycerol-phosphate dehydratase / histidinol-phosphatase: hisB.
9. L-Histidinol => L-Histidinal. L-Histidinol + NAD+ <=> L-Histidinal + NADH + H+ (R03012, EC 1.1.1.23). Catalysed by histidinol dehydrogenase: hisD (LDL79_16230).
10. L-Histidinal => L-Histidine. L-Histidinal + H2O + NAD+ <=> L-Histidine + NADH + H+ (R01163, EC 1.1.1.23). Catalysed by histidinol dehydrogenase: hisD.

## Reaction sequence 4
1. Chorismate => Anthranilate. Chorismate + Ammonia <=> Anthranilate + Pyruvate + H2O (R00985, EC 4.1.3.27). Catalysed by anthranilate synthase component I: LDL79_02885; anthranilate synthase component II: LDL79_02890. Alternatively: Chorismate + L-Glutamine <=> Anthranilate + Pyruvate + L-Glutamate (R00986, EC 4.1.3.27). Catalysed by anthranilate synthase component I: LDL79_02885; anthranilate synthase component II: LDL79_02890.
2. Anthranilate => N-(5-Phospho-D-ribosyl)anthranilate. N-(5-Phospho-D-ribosyl)anthranilate + Diphosphate <=> Anthranilate + 5-Phospho-alpha-D-ribose 1-diphosphate (R01073, EC 2.4.2.18). Catalysed by anthranilate phosphoribosyltransferase: trpD (LDL79_02895).
3. N-(5-Phospho-D-ribosyl)anthranilate <=> 1-(2-Carboxyphenylamino)-1-deoxy-D-ribulose 5-phosphate (R03509, EC 5.3.1.24). Catalysed by phosphoribosylanthranilate isomerase: LDL79_02905.
4. 1-(2-Carboxyphenylamino)-1-deoxy-D-ribulose 5-phosphate => Indoleglycerol phosphate. 1-(2-Carboxyphenylamino)-1-deoxy-D-ribulose 5-phosphate <=> Indoleglycerol phosphate + CO2 + H2O (R03508, EC 4.1.1.48). Catalysed by indole-3-glycerol phosphate synthase: trpC (LDL79_02900).
5. Indoleglycerol phosphate => L-Tryptophan. L-Serine + Indoleglycerol phosphate <=> L-Tryptophan + D-Glyceraldehyde 3-phosphate + H2O (R02722, EC 4.2.1.20). Catalysed by tryptophan synthase alpha chain: trpA (LDL79_02920); tryptophan synthase beta chain: trpB (LDL79_02910).

## Reaction sequence 5
1. Glycerone phosphate <=> D-Glyceraldehyde 3-phosphate. D-Glyceraldehyde 3-phosphate <=> Glycerone phosphate (R01015, EC 5.3.1.1). Catalysed by triosephosphate isomerase (TIM): tpiA (LDL79_11865).
2. D-Glyceraldehyde 3-phosphate <=> 3-Phospho-D-glyceroyl phosphate. D-Glyceraldehyde 3-phosphate + Orthophosphate + NAD+ <=> 3-Phospho-D-glyceroyl phosphate + NADH + H+ (R01061, EC 1.2.1.12). Catalysed by glyceraldehyde 3-phosphate dehydrogenase (phosphorylating): LDL79_00045, gap (LDL79_03840), gap (LDL79_12555).
3. 3-Phospho-D-glyceroyl phosphate <=> 3-Phospho-D-glycerate. ATP + 3-Phospho-D-glycerate <=> ADP + 3-Phospho-D-glyceroyl phosphate (R01512, EC 2.7.2.3). Catalysed by phosphoglycerate kinase: LDL79_07090.
4. 3-Phospho-D-glycerate <=> 2-Phospho-D-glycerate. 2-Phospho-D-glycerate <=> 3-Phospho-D-glycerate (R01518, EC 5.4.2.12). Catalysed by 2,3-bisphosphoglycerate-independent phosphoglycerate mutase: gpmI (LDL79_04045).
5. 2-Phospho-D-glycerate <=> Phosphoenolpyruvate. 2-Phospho-D-glycerate <=> Phosphoenolpyruvate + H2O (R00658, EC 4.2.1.11). Catalysed by enolase 1/2/3: eno (LDL79_11500).
6. Phosphoenolpyruvate => Pyruvate. ATP + Pyruvate <=> ADP + Phosphoenolpyruvate (R00200, EC 2.7.1.40). Catalysed by pyruvate kinase: pyk (LDL79_07505).

## Reaction sequence 6
1. L-Aspartate => 4-Phospho-L-aspartate. Reaction R00480 (LDL79_06175, LDL79_06325, thrA), as in step 1 of reaction sequence 2.
2. 4-Phospho-L-aspartate => L-Aspartate 4-semialdehyde. Reaction R02291 (LDL79_07335), as in step 2 of reaction sequence 2.
3. L-Aspartate 4-semialdehyde => L-Homoserine. L-Homoserine + NAD+ <=> L-Aspartate 4-semialdehyde + NADH + H+ (R01773, EC 1.1.1.3). Catalysed by bifunctional aspartokinase / homoserine dehydrogenase 1: thrA. Alternatively: L-Homoserine + NADP+ <=> L-Aspartate 4-semialdehyde + NADPH + H+ (R01775, EC 1.1.1.3). Catalysed by bifunctional aspartokinase / homoserine dehydrogenase 1: thrA.
4. L-Homoserine => O-Phospho-L-homoserine. ATP + L-Homoserine <=> ADP + O-Phospho-L-homoserine (R01771, EC 2.7.1.39). Catalysed by homoserine kinase: LDL79_14285.
5. O-Phospho-L-homoserine => L-Threonine. O-Phospho-L-homoserine + H2O <=> L-Threonine + Orthophosphate (R01466, EC 4.2.3.1). Catalysed by threonine synthase: thrC (LDL79_14280).

## Reaction sequence 7
1. D-Fructose 6-phosphate + D-Glyceraldehyde 3-phosphate <=> D-Erythrose 4-phosphate + D-Xylulose 5-phosphate (R01067, EC 2.2.1.1). Catalysed by transketolase: LDL79_12460, LDL79_12465.
2. D-Erythrose 4-phosphate + D-Fructose 6-phosphate <=> Sedoheptulose 7-phosphate + D-Glyceraldehyde 3-phosphate. Sedoheptulose 7-phosphate + D-Glyceraldehyde 3-phosphate <=> D-Erythrose 4-phosphate + D-Fructose 6-phosphate (R08575, EC 2.2.1.2). Catalysed by transaldolase: fsa (LDL79_01805).
3. Sedoheptulose 7-phosphate + D-Glyceraldehyde 3-phosphate <=> D-Ribose 5-phosphate + D-Xylulose 5-phosphate (R01641, EC 2.2.1.1). Catalysed by transketolase: LDL79_12460, LDL79_12465.
4. D-Xylulose 5-phosphate <=> D-Ribulose 5-phosphate. D-Ribulose 5-phosphate <=> D-Xylulose 5-phosphate (R01529, EC 5.1.3.1). Catalysed by ribulose-phosphate 3-epimerase: rpe (LDL79_12180).
5. D-Ribulose 5-phosphate <=> D-Ribose 5-phosphate. D-Ribose 5-phosphate <=> D-Ribulose 5-phosphate (R01056, EC 5.3.1.6). Catalysed by ribose 5-phosphate isomerase A: rpiA (LDL79_00445).

## Reaction sequence 8
1. D-Ribulose 5-phosphate + Formaldehyde <=> D-arabino-Hex-3-ulose 6-phosphate (R05338, EC 4.1.2.43). Catalysed by 3-hexulose-6-phosphate synthase: LDL79_02280.
2. D-arabino-Hex-3-ulose 6-phosphate <=> D-Fructose 6-phosphate (R05339, EC 5.3.1.27). Catalysed by 6-phospho-3-hexuloisomerase: hxlB (LDL79_02285).
3. D-Fructose 6-phosphate <=> D-Fructose 1,6-bisphosphate. ATP + D-Fructose 6-phosphate <=> ADP + D-Fructose 1,6-bisphosphate (R00756, EC 2.7.1.11). Catalysed by 6-phosphofructokinase 1: pfkA (LDL79_12550).
4. D-Fructose 1,6-bisphosphate <=> D-Glyceraldehyde 3-phosphate. D-Fructose 1,6-bisphosphate <=> Glycerone phosphate + D-Glyceraldehyde 3-phosphate (R01068, EC 4.1.2.13). Catalysed by fructose-bisphosphate aldolase, class II: fbaA (LDL79_12225).

## Reaction sequence 9
1. Oxaloacetate + Acetyl-CoA => Citrate. Citrate + CoA <=> Acetyl-CoA + H2O + Oxaloacetate (R00351, EC 2.3.3.1). Catalysed by citrate synthase: LDL79_11505.
2. Citrate => Isocitrate. Citrate <=> cis-Aconitate + H2O (R01325, EC 4.2.1.3). Catalysed by aconitate hydratase A / 2-methylisocitrate dehydratase: LDL79_14880. Then: Isocitrate <=> cis-Aconitate + H2O (R01900, EC 4.2.1.3). Catalysed by aconitate hydratase A / 2-methylisocitrate dehydratase: LDL79_14880. Alternatively: Citrate <=> Isocitrate (R01324, EC 4.2.1.3). Catalysed by aconitate hydratase A / 2-methylisocitrate dehydratase: LDL79_14880.
3. Isocitrate => 2-Oxoglutarate. Isocitrate + NADP+ <=> Oxalosuccinate + NADPH + H+ (R01899, EC 1.1.1.42). Catalysed by isocitrate dehydrogenase: LDL79_00065. Then: Oxalosuccinate <=> 2-Oxoglutarate + CO2 (R00268, EC 1.1.1.42). Catalysed by isocitrate dehydrogenase: LDL79_00065. Alternatively: Isocitrate + NADP+ <=> 2-Oxoglutarate + CO2 + NADPH + H+ (R00267, EC 1.1.1.42). Catalysed by isocitrate dehydrogenase: LDL79_00065.

## Reaction sequence 10
1. L-Glutamate => L-Glutamyl 5-phosphate. ATP + L-Glutamate <=> ADP + L-Glutamyl 5-phosphate (R00239, EC 2.7.2.11). Catalysed by glutamate 5-kinase: proB (LDL79_12200).
2. L-Glutamyl 5-phosphate => L-Glutamate 5-semialdehyde. L-Glutamate 5-semialdehyde + Orthophosphate + NADP+ <=> L-Glutamyl 5-phosphate + NADPH + H+ (R03313, EC 1.2.1.41). Catalysed by glutamate-5-semialdehyde dehydrogenase: LDL79_12195.
3. L-Glutamate 5-semialdehyde => (S)-1-Pyrroline-5-carboxylate. L-Glutamate 5-semialdehyde <=> (S)-1-Pyrroline-5-carboxylate + H2O (R03314). Non-enzymatic.
4. (S)-1-Pyrroline-5-carboxylate => L-Proline. L-Proline + NADP+ <=> (S)-1-Pyrroline-5-carboxylate + NADPH + H+ (R01251, EC 1.5.1.2). Catalysed by pyrroline-5-carboxylate reductase: proC (LDL79_12205), proC (LDL79_14410).

## Reaction sequence 11
1. L-Serine + L-Homocysteine => L-Cystathionine. L-Serine + L-Homocysteine <=> L-Cystathionine + H2O (R01290, EC 4.2.1.22). Catalysed by cystathionine beta-synthase: LDL79_03265, LDL79_13670.
2. L-Cystathionine => L-Cysteine. L-Cystathionine + H2O <=> L-Cysteine + Ammonia + 2-Oxobutanoate (R01001, EC 4.4.1.1). Catalysed by cystathionine gamma-lyase: LDL79_13165.

## Reaction sequence 12 (genes listed for only part of it)
1. L-Aspartate => 4-Phospho-L-aspartate. Reaction R00480 (LDL79_06175, LDL79_06325, thrA), as in step 1 of reaction sequence 2.
2. 4-Phospho-L-aspartate => L-Aspartate 4-semialdehyde. Reaction R02291 (LDL79_07335), as in step 2 of reaction sequence 2.
3. L-Aspartate 4-semialdehyde => (2S,4S)-4-Hydroxy-2,3,4,5-tetrahydrodipicolinate. Reaction R10147 (dapA), as in step 3 of reaction sequence 2.
4. (2S,4S)-4-Hydroxy-2,3,4,5-tetrahydrodipicolinate => 2,3,4,5-Tetrahydrodipicolinate. Reaction R04198 (dapB), as in step 4 of reaction sequence 2. Alternatively: Reaction R04199 (dapB), as in step 4 of reaction sequence 2.
5. 2,3,4,5-Tetrahydrodipicolinate => N-Succinyl-2-L-amino-6-oxoheptanedioate. Succinyl-CoA + 2,3,4,5-Tetrahydrodipicolinate + H2O <=> CoA + N-Succinyl-2-L-amino-6-oxoheptanedioate (R04365, EC 2.3.1.117). Catalysed by 2,3,4,5-tetrahydropyridine-2,6-dicarboxylate N-succinyltransferase: LDL79_14070.
6. N-Succinyl-2-L-amino-6-oxoheptanedioate => N-Succinyl-LL-2,6-diaminoheptanedioate. N-Succinyl-LL-2,6-diaminoheptanedioate + 2-Oxoglutarate <=> N-Succinyl-2-L-amino-6-oxoheptanedioate + L-Glutamate (R04475, EC 2.6.1.17). Catalysed by acetylornithine/N-succinyldiaminopimelate aminotransferase: LDL79_14415, LDL79_14755.
7. N-Succinyl-LL-2,6-diaminoheptanedioate => LL-2,6-Diaminoheptanedioate. Reaction R02734.
8. LL-2,6-Diaminoheptanedioate => meso-2,6-Diaminoheptanedioate. Reaction R02735 (dapF), as in step 6 of reaction sequence 2.
9. meso-2,6-Diaminoheptanedioate => L-Lysine. Reaction R00451 (lysA, LDL79_01095), as in step 7 of reaction sequence 2.

## Reaction sequence 13 (genes listed for only part of it)
1. L-Aspartate => 4-Phospho-L-aspartate. Reaction R00480 (LDL79_06175, LDL79_06325, thrA), as in step 1 of reaction sequence 2.
2. 4-Phospho-L-aspartate => L-Aspartate 4-semialdehyde. Reaction R02291 (LDL79_07335), as in step 2 of reaction sequence 2.
3. L-Aspartate 4-semialdehyde => L-Homoserine. Reaction R01773 (thrA), as in step 3 of reaction sequence 6. Alternatively: Reaction R01775 (thrA), as in step 3 of reaction sequence 6.
4. L-Homoserine => O-Succinyl-L-homoserine. Reaction R01777.
5. O-Succinyl-L-homoserine => L-Cystathionine. Reaction R03260.
6. From the product of step 3: L-Homoserine => O-Phospho-L-homoserine. Reaction R01771 (LDL79_14285), as in step 4 of reaction sequence 6.
7. O-Phospho-L-homoserine => L-Cystathionine. Reaction R13363.
8. L-Cystathionine => L-Homocysteine. L-Cystathionine + H2O <=> L-Homocysteine + Ammonia + Pyruvate (R01286, EC 4.4.1.13). Catalysed by cysteine-S-conjugate beta-lyase: LDL79_07830.
9. L-Homocysteine => L-Methionine. 5-Methyltetrahydrofolate + L-Homocysteine <=> Tetrahydrofolate + L-Methionine (R00946, EC 2.1.1.13). Catalysed by 5-methyltetrahydrofolate--homocysteine methyltransferase: LDL79_09445, metH (LDL79_09450). Alternatively: 5-Methyltetrahydropteroyltri-L-glutamate + L-Homocysteine <=> Tetrahydropteroyltri-L-glutamate + L-Methionine (R04405, EC 2.1.1.14). Catalysed by 5-methyltetrahydropteroyltriglutamate--homocysteine methyltransferase: LDL79_02460.

## Reaction sequence 14 (genes listed for only part of it)
1. L-Glutamate => N-Acetyl-L-glutamate. Reaction R00259.
2. N-Acetyl-L-glutamate => N-Acetyl-L-glutamate 5-phosphate. ATP + N-Acetyl-L-glutamate <=> ADP + N-Acetyl-L-glutamate 5-phosphate (R02649, EC 2.7.2.8). Catalysed by acetylglutamate kinase: argB (LDL79_14425).
3. N-Acetyl-L-glutamate 5-phosphate => N-Acetyl-L-glutamate 5-semialdehyde. N-Acetyl-L-glutamate 5-semialdehyde + Orthophosphate + NADP+ <=> N-Acetyl-L-glutamate 5-phosphate + NADPH + H+ (R03443, EC 1.2.1.38). Catalysed by N-acetyl-gamma-glutamyl-phosphate reductase: argC (LDL79_14405).
4. N-Acetyl-L-glutamate 5-semialdehyde => N-Acetylornithine. N-Acetylornithine + 2-Oxoglutarate <=> N-Acetyl-L-glutamate 5-semialdehyde + L-Glutamate (R02283, EC 2.6.1.11). Catalysed by acetylornithine/N-succinyldiaminopimelate aminotransferase: LDL79_14415, LDL79_14755.
5. N-Acetylornithine + Carbamoyl phosphate => N-Acetyl-L-citrulline. Reaction R07245.
6. N-Acetyl-L-citrulline => L-Citrulline. N-Acetyl-L-citrulline + H2O <=> Acetate + L-Citrulline (R09107, EC 3.5.1.16). Catalysed by acetylornithine deacetylase: LDL79_14430.
7. L-Citrulline + L-Aspartate => N-(L-Arginino)succinate. ATP + L-Citrulline + L-Aspartate <=> AMP + Diphosphate + N-(L-Arginino)succinate (R01954, EC 6.3.4.5). Catalysed by argininosuccinate synthase: argG (LDL79_14400).
8. N-(L-Arginino)succinate => L-Arginine + Fumarate. N-(L-Arginino)succinate <=> Fumarate + L-Arginine (R01086, EC 4.3.2.1). Catalysed by argininosuccinate lyase: argH (LDL79_14435).

## Reaction sequence 15 (genes listed for only part of it)
1. Phosphoenolpyruvate + D-Erythrose 4-phosphate => 2-Dehydro-3-deoxy-D-arabino-heptonate 7-phosphate. Reaction R01826.
2. 2-Dehydro-3-deoxy-D-arabino-heptonate 7-phosphate => 3-Dehydroquinate. 2-Dehydro-3-deoxy-D-arabino-heptonate 7-phosphate <=> 3-Dehydroquinate + Orthophosphate (R03083, EC 4.2.3.4). Catalysed by 3-dehydroquinate synthase: aroB (LDL79_16335).
3. 3-Dehydroquinate => 3-Dehydroshikimate. 3-Dehydroquinate <=> 3-Dehydroshikimate + H2O (R03084, EC 4.2.1.10). Catalysed by 3-dehydroquinate dehydratase II: aroQ (LDL79_00805).
4. 3-Dehydroshikimate => Shikimate. Reaction R02413.
5. Shikimate => Shikimate 3-phosphate. ATP + Shikimate <=> ADP + Shikimate 3-phosphate (R02412, EC 2.7.1.71). Catalysed by shikimate kinase: LDL79_12430.
6. Shikimate 3-phosphate => 5-O-(1-Carboxyvinyl)-3-phosphoshikimate. Phosphoenolpyruvate + Shikimate 3-phosphate <=> Orthophosphate + 5-O-(1-Carboxyvinyl)-3-phosphoshikimate (R03460, EC 2.5.1.19). Catalysed by 3-phosphoshikimate 1-carboxyvinyltransferase: LDL79_04815.
7. 5-O-(1-Carboxyvinyl)-3-phosphoshikimate => Chorismate. 5-O-(1-Carboxyvinyl)-3-phosphoshikimate <=> Chorismate + Orthophosphate (R01714, EC 4.2.3.5). Catalysed by chorismate synthase: aroC (LDL79_01700).

## Reaction sequence 16
1. Chorismate <=> Prephenate (R01715, EC 5.4.99.5). Catalysed by chorismate mutase: LDL79_04855.
2. Prephenate => Phenylpyruvate. Prephenate <=> Phenylpyruvate + H2O + CO2 (R01373, EC 4.2.1.51). Catalysed by prephenate dehydratase: LDL79_04870.
3. Phenylpyruvate => L-Phenylalanine. L-Phenylalanine + 2-Oxoglutarate <=> Phenylpyruvate + L-Glutamate (R00694, EC 2.6.1.1, 2.6.1.9). Catalysed by aspartate aminotransferase: LDL79_04340, LDL79_12275; histidinol-phosphate aminotransferase: LDL79_15730, hisC.

## Reaction sequence 17
1. Chorismate => Prephenate. Reaction R01715 (LDL79_04855), as in step 1 of reaction sequence 16.
2. Prephenate => 3-(4-Hydroxyphenyl)pyruvate. Prephenate + NAD+ <=> 3-(4-Hydroxyphenyl)pyruvate + CO2 + NADH + H+ (R01728, EC 1.3.1.12). Catalysed by prephenate dehydrogenase: LDL79_04860.
3. 3-(4-Hydroxyphenyl)pyruvate => L-Tyrosine. L-Tyrosine + 2-Oxoglutarate <=> 3-(4-Hydroxyphenyl)pyruvate + L-Glutamate (R00734, EC 2.6.1.1, 2.6.1.9). Catalysed by aspartate aminotransferase: LDL79_04340, LDL79_12275; histidinol-phosphate aminotransferase: LDL79_15730, hisC.

## Reaction sequence 18 (genes listed for only part of it)
1. Pyruvate => (R)-2-Methylmalate. Reaction R07399.
2. (R)-2-Methylmalate => 2-Methylmaleate. (R)-2-Methylmalate <=> 2-Methylmaleate + H2O (R03896, EC 4.2.1.35). Catalysed by 3-isopropylmalate/(R)-2-methylmalate dehydratase large subunit: leuC (LDL79_14475); 3-isopropylmalate/(R)-2-methylmalate dehydratase small subunit: leuD (LDL79_14470).
3. 2-Methylmaleate => D-erythro-3-Methylmalate. 2-Methylmaleate + H2O <=> D-erythro-3-Methylmalate (R03898, EC 4.2.1.35). Catalysed by 3-isopropylmalate/(R)-2-methylmalate dehydratase large subunit: leuC; 3-isopropylmalate/(R)-2-methylmalate dehydratase small subunit: leuD.
4. D-erythro-3-Methylmalate => 2-Oxobutanoate. 2-Oxobutanoate + CO2 + NADH + H+ <=> D-erythro-3-Methylmalate + NAD+ (R00994, EC 1.1.1.85). Catalysed by 3-isopropylmalate dehydrogenase: leuB (LDL79_14465).

## Reaction sequence 19 (genes listed for only part of it)
1. 3-Phospho-D-glycerate <=> 3-Phosphonooxypyruvate. 3-Phospho-D-glycerate + NAD+ <=> 3-Phosphonooxypyruvate + NADH + H+ (R01513, EC 1.1.1.95). Catalysed by D-3-phosphoglycerate dehydrogenase / 2-oxoglutarate reductase: LDL79_06150, LDL79_14315.
2. 3-Phosphonooxypyruvate <=> O-Phospho-L-serine. O-Phospho-L-serine + 2-Oxoglutarate <=> 3-Phosphonooxypyruvate + L-Glutamate (R04173, EC 2.6.1.52). Catalysed by phosphoserine aminotransferase: serC (LDL79_14320).
3. O-Phospho-L-serine => L-Serine. Reaction R00582.

## Further reactions
- L-Threonine => 2-Oxobutanoate. L-Threonine <=> 2-Oxobutanoate + Ammonia (R00996, EC 4.3.1.19). Catalysed by threonine dehydratase: ilvA (LDL79_14385).
- L-Methionine => S-Adenosyl-L-methionine. Orthophosphate + Diphosphate + S-Adenosyl-L-methionine <=> ATP + L-Methionine + H2O (R00177, EC 2.5.1.6). Catalysed by S-adenosylmethionine synthetase: metK (LDL79_09365).
- N-Acetylornithine => L-Ornithine. N-Acetylornithine + H2O <=> Acetate + L-Ornithine (R00669, EC 3.5.1.16). Catalysed by acetylornithine deacetylase: LDL79_14430.
- L-Arogenate => L-Phenylalanine. L-Arogenate <=> L-Phenylalanine + H2O + CO2 (R00691, EC 4.2.1.51). Catalysed by prephenate dehydratase: LDL79_04870.
- L-Serine => O-Acetyl-L-serine. L-Serine + Acetyl-CoA <=> O-Acetyl-L-serine + CoA (R00586, EC 2.3.1.30). Catalysed by serine O-acetyltransferase: LDL79_02790, LDL79_15775.
- D-Ribose 5-phosphate => 5-Phospho-alpha-D-ribose 1-diphosphate. ATP + D-Ribose 5-phosphate <=> AMP + 5-Phospho-alpha-D-ribose 1-diphosphate (R01049, EC 2.7.6.1). Catalysed by ribose-phosphate pyrophosphokinase: LDL79_06095.
- 3-Methyl-2-oxobutanoic acid => alpha-Isopropylmalate. alpha-Isopropylmalate + CoA <=> Acetyl-CoA + 3-Methyl-2-oxobutanoic acid + H2O (R01213, EC 2.3.3.13). Catalysed by 2-isopropylmalate synthase: LDL79_14480.
- alpha-Isopropylmalate => (2R,3S)-3-Isopropylmalate. (2R,3S)-3-Isopropylmalate <=> alpha-Isopropylmalate (R10170, EC 4.2.1.33). Catalysed by 3-isopropylmalate/(R)-2-methylmalate dehydratase large subunit: leuC; 3-isopropylmalate/(R)-2-methylmalate dehydratase small subunit: leuD.
- (2R,3S)-3-Isopropylmalate => 4-Methyl-2-oxopentanoate. (2R,3S)-3-Isopropylmalate + NAD+ <=> 4-Methyl-2-oxopentanoate + CO2 + NADH + H+ (R10052, EC 1.1.1.85). Catalysed by 3-isopropylmalate dehydrogenase: leuB.
- L-Aspartate <=> Oxaloacetate. L-Aspartate + 2-Oxoglutarate <=> Oxaloacetate + L-Glutamate (R00355, EC 2.6.1.1). Catalysed by aspartate aminotransferase: LDL79_04340, LDL79_12275.
- L-Aspartate => L-Asparagine. ATP + L-Aspartate + L-Glutamine + H2O <=> AMP + Diphosphate + L-Asparagine + L-Glutamate (R00578, EC 6.3.5.4). Catalysed by asparagine synthase (glutamine-hydrolysing): asnB (LDL79_11645).
- L-Glutamate => L-Glutamine. ATP + L-Glutamate + Ammonia <=> ADP + Orthophosphate + L-Glutamine (R00253, EC 6.3.1.2). Catalysed by glutamine synthetase: LDL79_11900, LDL79_11905.
- L-Glutamine => L-Glutamate. 2 L-Glutamate + NADP+ <=> L-Glutamine + 2-Oxoglutarate + NADPH + H+ (R00114, EC 1.4.1.13). Catalysed by glutamate synthase (NADPH) small chain: LDL79_15185.
- L-Threonine <=> Glycine. L-Threonine <=> Glycine + Acetaldehyde (R00751, EC 4.1.2.48). Catalysed by threonine aldolase: LDL79_01585.
- Glycine <=> L-Serine. 5,10-Methylenetetrahydrofolate + Glycine + H2O <=> Tetrahydrofolate + L-Serine (R00945, EC 2.1.2.1). Catalysed by glycine hydroxymethyltransferase: LDL79_13575.
- L-Serine => Pyruvate. L-Serine <=> Pyruvate + Ammonia (R00220, EC 4.3.1.17, 4.3.1.19). Catalysed by L-serine dehydratase: LDL79_14520; threonine dehydratase: ilvA.
- (S)-1-Pyrroline-5-carboxylate => L-Proline. L-Proline + NAD+ <=> (S)-1-Pyrroline-5-carboxylate + NADH + H+ (R01248, EC 1.5.1.2). Catalysed by pyrroline-5-carboxylate reductase: proC.
- L-Phenylalanine => L-Tyrosine. Tetrahydrobiopterin + L-Phenylalanine + Oxygen <=> Dihydrobiopterin + L-Tyrosine + H2O (R01795, EC 1.14.16.1). Catalysed by phenylalanine-4-hydroxylase: LDL79_10415.
- O-Acetyl-L-serine => S-Sulfo-L-cysteine. O-Acetyl-L-serine + Thiosulfate <=> S-Sulfo-L-cysteine + Acetate (R03132, EC 2.5.1.144). Catalysed by S-sulfo-L-cysteine synthase (O-acetyl-L-serine-dependent): cysM (LDL79_15770).
- L-Histidinol => L-Histidine. L-Histidinol + 2 NAD+ + H2O <=> L-Histidine + 2 NADH + 2 H+ (R01158, EC 1.1.1.23). Catalysed by histidinol dehydrogenase: hisD.
- L-Leucine <=> 4-Methyl-2-oxopentanoate. L-Leucine + 2-Oxoglutarate <=> 4-Methyl-2-oxopentanoate + L-Glutamate (R01090, EC 2.6.1.42). Catalysed by branched-chain amino acid aminotransferase: LDL79_01420, LDL79_03765.

This pathway is Biosynthesis of amino acids - Leeuwenhoekiella palythoae.
KEGG pathway lpal01230
Class: Pathway map

## Modules complete in this genome
- Lysine biosynthesis, DAP aminotransferase pathway, aspartate => lysine (M00527)
- Valine/isoleucine biosynthesis, pyruvate => valine / 2-oxobutanoate => isoleucine (M00019)
- Tryptophan biosynthesis, chorismate => tryptophan (M00023)
- Histidine biosynthesis, PRPP => histidine (M00026)
- Cysteine biosynthesis, homocysteine + serine => cysteine (M00338)
- Formaldehyde assimilation, ribulose monophosphate pathway (M00345)
- Citrate cycle, first carbon oxidation, oxaloacetate => 2-oxoglutarate (M00010)
- Glycolysis, core module involving three-carbon compounds (M00002)
- PRPP biosynthesis, ribose-5P => PRPP (M00005)
- Pentose phosphate pathway, non-oxidative phase, fructose-6P => ribose-5P (M00007)
- Proline biosynthesis, glutamate => proline (M00015)
- Threonine biosynthesis, aspartate => homoserine => threonine (M00018)
- Isoleucine biosynthesis, threonine => 2-oxobutanoate => isoleucine (M00570)
- Pentose phosphate pathway, archaea, fructose-6P => ribose-5P (M00580)
- Leucine biosynthesis, 2-oxoisovalerate => 2-oxoisocaproate (M00432)
